MDMAMB_231 (SysBioChalmers/EnzymeConstrained_humanModels): Cholesterol metabolism
Organism: Homo sapiens
49 reactions and 25 genes.

- acetoacetyl-CoA + acetyl-CoA + H2O => CoA + H+ + HMG-CoA in the cytosol. HMR_1437 (EC 2.3.3.10), encoded by HMGCS1. PMID 7913309, 11087424, 11108725, 1358203, 7893153.
- (R)-5-diphosphomevalonate + ATP => ADP + CO2 + isopentenyl-pPP + Pi in the cytosol. HMR_1451 (EC 4.1.1.33), encoded by MVD. PMID 8626466, 11108725, 12121718, 12520181, 12736493, 12913254, 14972328, 15467276, 17180682, 9375384.
- dimethylallyl-PP + isopentenyl-pPP => geranyl-PP + PPi in the cytosol. HMR_1457 (EC 2.5.1.1, 2.5.1.10, 2.5.1.29), encoded by GGPS1 or FDPS. PMID 10026212, 9741684, 16684881, 11108725, 12121718, 17180682, 7295734, 8119922, 8188698.
- geranyl-PP + isopentenyl-pPP => farnesyl-PP + PPi in the cytosol. HMR_1460 (EC 2.5.1.1, 2.5.1.10, 2.5.1.29), encoded by GGPS1 or FDPS. PMID 10026212, 9741684, 16684881, 11108725, 12121718, 17180682, 7295734, 8119922, 8188698.
- H+ + NADH + O2 + provitamin D3 => 27alpha-hydroxy-7-dehydrocholesterol + H2O + NAD+ in the cytosol. HMR_1531 (EC 1.14.13.15), encoded by CYP27A1. PMID 11254748, 12581873.
- H+ + NADPH + zymosterol => cholestenol + NADP+ in the cytosol. HMR_1570 (EC 1.3.1.72), encoded by DHCR24. PMID 12162789, 9291139, 9638657.
- HMG-CoA => acetoacetate + acetyl-CoA in the mitochondria. HMR_1577 (EC 4.1.3.4), encoded by HMGCL. PMID 8440722, 164460.
- acetoacetate + ATP + CoA => acetoacetyl-CoA + AMP + PPi in the mitochondria. HMR_1576 (EC 6.2.1.16), encoded by AACS. PMID 4073493.
- acetoacetyl-CoA + CoA <=> 2 acetyl-CoA in the peroxisome. HMR_3105 (EC 2.3.1.9), encoded by ACAT2. PMID 10064897, 10806397, 1121274, 11330060, 15733928, 1679347, 16927236, 17236799, 1735445, 1979337, 3194209, 6131897, 6378901, 7911016, 8241273.
- 2 H+ + HMG-CoA + 2 NADPH => (R)-mevalonate + CoA + 2 NADP+ in the peroxisome. HMR_4630 (EC 1.1.1.34), encoded by HMGCR. PMID 10698924, 11108725, 12454262, 3745272, 3883347.
- (R)-mevalonate + ATP => ADP + H+ + (R)-5-phosphomevalonate in the peroxisome. Mevalonate Kinase (ATP) (EC 2.7.1.36), encoded by MVK. PMID 11111079.
- ATP + (R)-5-phosphomevalonate => ADP + (R)-5-diphosphomevalonate in the peroxisome. Phosphomevalonate Kinase (EC 2.7.4.2), encoded by PMVK. PMID 11111079.
- ATP + (R)-5-diphosphomevalonate => ADP + CO2 + isopentenyl-pPP + Pi in the peroxisome. Diphosphomevalonate Decarboxylase (EC 4.1.1.33), encoded by MVD. PMID 8188698.
- isopentenyl-pPP + dimethylallyl-PP => PPi + geranyl-PP in the peroxisome. Dimethylallyltranstransferase (EC 2.5.1.1), encoded by FDPS. PMID 8188698.
- isopentenyl-pPP + geranyl-PP => PPi + farnesyl-PP in the peroxisome. Geranyltranstransferase (EC 2.5.1.10), encoded by FDPS. PMID 8188698.
- isopentenyl-pPP <=> dimethylallyl-PP in the peroxisome. Isopentenyl-Diphosphate D-Isomerase (EC 5.3.3.2), encoded by IDI1. PMID 11111079.
- HMG-CoA => acetyl-CoA + acetoacetate in the peroxisome. Hydroxymethylglutaryl Coenzyme A Lyase (EC 4.1.3.4), encoded by HMGCL. PMID 11111079.
- H+ + NADPH + 2 farnesyl-PP => NADP+ + 2 PPi + squalene in the endoplasmic reticulum. Squalene Synthase (EC 2.5.1.21), encoded by FDFT1. PMID 1318747.
- H+ + NADPH + O2 + squalene => H2O + NADP+ + squalene 2,3-oxide in the endoplasmic reticulum. Squalene Epoxidase, Endoplasmic Reticular (NADP) (EC 1.14.99.7), encoded by SQLE. PMID 1964954.
- squalene 2,3-oxide => lanosterol in the endoplasmic reticulum. Lanosterol Synthase (EC 5.4.99.7), encoded by LSS. PMID 17925399, 17925400, 18830876, 18830877.
- 2 H+ + 3 NADPH + 3 O2 + lanosterol => formate + 4 H2O + 3 NADP+ + 4,4-dimethyl-5alpha-cholesta-8,14,24-trien-3beta-ol in the endoplasmic reticulum. Lanosterol, NADPH:Oxygen Oxidoreductase (14-Methyl Cleaving) (EC 1.14.13.70), encoded by CYP51A1. PMID 11969204, 7946524.
- H+ + NADPH + 4,4-dimethyl-5alpha-cholesta-8,14,24-trien-3beta-ol => NADP+ + 14-demethyllanosterol in the endoplasmic reticulum. C-14 Sterol Reductase (EC 1.3.1.70), encoded by TM7SF2. PMID 16784888.
- 3 H+ + 3 NADPH + 3 O2 + 14-demethyllanosterol => 4 H2O + 3 NADP+ + 4alpha-carboxy-4beta-methyl-5alpha-cholesta-8,24-dien-3beta-ol in the endoplasmic reticulum. C-4 Sterol Methyl Oxidase (4, 4-Dimethylzymosterol) (EC 4.2.1.17), encoded by MSMO1.
- NADP+ + 4alpha-carboxy-4beta-methyl-5alpha-cholesta-8,24-dien-3beta-ol => CO2 + H+ + NADPH + 3-keto-4-methylzymosterol in the endoplasmic reticulum. C-3 Sterol Dehydrogenase (4-Methylzymosterol), encoded by NSDHL. PMID 10710235, 14506130.
- NADP+ + O2 + 3-keto-4-methylzymosterol => CO2 + H+ + NADPH + Zymosterol Intermediate 2 in the endoplasmic reticulum. C-4 Methyl Sterol Oxidase, encoded by NSDHL.
- H+ + NADPH + Zymosterol Intermediate 2 => NADP+ + zymosterol in the endoplasmic reticulum. C-3 Sterol Keto Reductase (Zymosterol) (EC 4.2.1.17), encoded by HSD17B4. PMID 12829805.
- zymosterol => 5alpha-cholesta-7,24-dien-3beta-ol in the endoplasmic reticulum. 3-Beta-Hydroxysteroid-Delta (8), Delta (7)-Isomerase (EC 5.3.3.5), encoded by EBP. PMID 10391219.
- H+ + NADPH + O2 + 5alpha-cholesta-7,24-dien-3beta-ol => 2 H2O + NADP+ + 7-dehydrodesmosterol in the endoplasmic reticulum. Lathosterol Oxidase (EC 1.3.3.2), encoded by SC5D. PMID 10344195.
- H+ + NADPH + 7-dehydrodesmosterol => NADP+ + desmosterol in the endoplasmic reticulum. 7-Dehydrocholesterol Reductase (EC 1.3.1.21), encoded by DHCR7. PMID 9465114.
- FADH2 + desmosterol => cholesterol + FAD in the endoplasmic reticulum. 24-Dehydrocholesterol Reductase [Precursor] (EC 2.3.1.42), encoded by DHCR24. PMID 17984220, 19520779, 19520780.
- H+ + NADPH + desmosterol => cholesterol + NADP+ in the endoplasmic reticulum. Desmosterol Reductase, encoded by DHCR24. PMID 17015489, 18216769, 6833883, 11229876.
- NADP+ + lathosterol <=> H+ + NADPH + 5alpha-cholesta-7,24-dien-3beta-ol in the endoplasmic reticulum. Lanosterol D24-Reductase (EC 1.3.1.72), encoded by DHCR24. PMID 7946524.
- H+ + NADPH + zymosterol <=> NADP+ + cholestenol in the endoplasmic reticulum. Delta24-Sterol Reductase (EC 1.3.1.72), encoded by DHCR24. PMID 12162789, 9291139, 9638657.
- cholestenol => lathosterol in the endoplasmic reticulum. 3-Beta-Hydroxysteroid-Delta (8), Delta (7)-Isomerase (EC 5.3.3.5), encoded by EBP. PMID 10391219.
- H+ + NADPH + O2 + lathosterol => 2 H2O + NADP+ + provitamin D3 in the endoplasmic reticulum. Lathosterol Oxidase (EC 1.3.3.2), encoded by SC5D. PMID 10344195.
- H+ + NADPH + provitamin D3 => cholesterol + NADP+ in the endoplasmic reticulum. 7-Dehydrocholesterol Reductase (EC 1.3.1.21), encoded by DHCR7. PMID 15670717.
- lathosterol <=> cholestenol in the endoplasmic reticulum. 5Alpha-Cholest-7-En-3Beta-Ol Delta7-Delta8-Isomerase (EC 5.3.3.5), encoded by EBP. PMID 12133002, 4475632, 5810070.
- NAD+ + O2 + 3-keto-4-methylzymosterol => CO2 + H+ + NADH + Zymosterol Intermediate 2 in the endoplasmic reticulum. C-4 Methyl Sterol Oxidase, encoded by MSMO1 or NSDHL.
- NAD+ + 4alpha-carboxy-4beta-methyl-5alpha-cholesta-8,24-dien-3beta-ol => CO2 + H+ + NADH + 3-keto-4-methylzymosterol in the endoplasmic reticulum. C-3 Sterol Dehydrogenase (4-Methylzymosterol) (EC 5.3.3.1), encoded by NSDHL. PMID 12829805.
- NADP+ + 14-demethyllanosterol <=> H+ + NADPH + 4,4-dimethyl-5alpha-cholesta-8,14,24-trien-3beta-ol in the endoplasmic reticulum. 4, 4-Dimethyl-5A-Cholesta-8, 24-Dien-3B-Ol:NADP+ D14-Oxidoreductase (EC 1.3.1.70), encoded by TM7SF2. PMID 11969204, 7946524.
- H+ + NADPH + presqualene-PP <=> NADP+ + PPi + squalene in the endoplasmic reticulum. Presqualene Diphosphate:Farnesyl-Diphosphate Farnesyltransferase (EC 2.5.1.21), encoded by FDFT1. PMID 10449533, 1527001, 7864626, 8509416.
- 2 farnesyl-PP <=> PPi + presqualene-PP in the endoplasmic reticulum. Farnesyl-Diphosphate:Farnesyl-Diphosphate Farnesyltransferase (EC 2.5.1.21), encoded by FDFT1. PMID 11108725, 1527001, 17180682, 7864626, 8509416.
- H+ + NADPH + 4,4-Dimethylcholesta-8(9),14-Dien-3Beta-Ol <=> 4,4-dimethyl-5alpha-cholesta-8-en-3-beta-ol + NADP+ in the cytosol. Delta14-Sterol Reductase (EC 1.3.1.70), encoded by TM7SF2. PMID 11111101.
- H2O + 1-Gamma-Linolenoyl-Cholesterol, Cholesterol-Ester (18:3, Delta 6, 9, 12) => cholesterol + gamma-linolenate + H+ in the lysosome. Hydrolysis of 1-Gamma-Linolenoyl-Cholesterol, Cholesterol-Ester (18:3, Delta 6, 9, 12) (EC 3.1.1.13), encoded by LIPA. PMID 377822.
- H2O + 1-Linoleoyl-Cholesterol, Cholesterol-Ester (18:2, Delta 9, 12) => cholesterol + H+ + linoleate in the lysosome. Hydrolysis of 1-Linoleoyl-Cholesterol, Cholesterol-Ester (18:2, Delta 9, 12) (EC 3.1.1.13), encoded by LIPA. PMID 377822.
- H2O + 1-Vaccenoyl-Cholesterol, Cholesterol-Ester (18:1, Delta 11) => cholesterol + cis-vaccenic acid + H+ in the lysosome. Hydrolysis of 1-Vaccenoyl-Cholesterol, Cholesterol-Ester (18:1, Delta 11) (EC 3.1.1.13), encoded by LIPA. PMID 377822.
- H2O + 1-Timnodnoyl-Cholesterol, Cholesterol-Ester (20:5, Delta 5,8,11,14,17) => cholesterol + EPA + H+ in the lysosome. Hydrolysis of 1-Timnodnoyl-Cholesterol, Cholesterol-Ester (20:5, Delta 5, 8, 11, 14, 17) (EC 3.1.1.13), encoded by LIPA. PMID 377822.
- H2O + Cholesteryl Arachidonate, Cholesterol-Ester (20:4, Delta 5,8,11,14) => arachidonate + cholesterol + H+ in the lysosome. Hydrolysis of Cholesteryl Arachidonate, Cholesterol-Ester (20:4, Delta 5, 8, 11, 14) (EC 3.1.1.13), encoded by LIPA. PMID 377822.
- H2O + Cholesteryl Docosahexanoate, Cholesterol-Ester (22:6, Delta 4,7,10,13,16,19) => cholesterol + DHA + H+ in the lysosome. Hydrolysis of Cholesteryl Docosahexanoate, Cholesterol-Ester (22:6, Delta 4, 7, 10, 13, 16, 19) (EC 3.1.1.13), encoded by LIPA. PMID 377822.

Genes: HMGCS1, MVD, GGPS1, FDPS, CYP27A1, DHCR24, AACS, HMGCL, ACAT2, HMGCR, TM7SF2, NSDHL, HSD17B4, MSMO1, DHCR7, EBP, IDI1, LSS, SC5D, MVK, PMVK, SQLE, FDFT1, CYP51A1, LIPA